A KEGG organism pathway
Organism: Salmonella enterica subsp. enterica serovar Agona SL483 (Prokaryotes > Bacteria > Enterobacteria > Salmonella)
Genes are placed on KEGG's reference pathway by orthology. The organism may not use every step.

Genes
- SeAg_B1314: long-chain-fatty-acid--CoA ligase [K01897; EC 6.2.1.3]
- SeAg_B2133: putative AMP-binding enzyme [K01897; EC 6.2.1.3]
- nudC (SeAg_B4410): NADH pyrophosphatase [K03426; EC 3.6.1.22]
- icd (SeAg_B1946): isocitrate dehydrogenase, NADP-dependent [K00031; EC 1.1.1.42]
- SeAg_B1853: catalase hpII [K03781; EC 1.11.1.6]
- sodC (SeAg_B1734): copper/zinc superoxide dismutase [K04565; EC 1.15.1.1]
- SeAg_B1743: superoxide dismutase (Fe) [K04564; EC 1.15.1.1]
- sodA (SeAg_B4301): superoxide dismutase [K04564; EC 1.15.1.1]

The pathway described above: Peroxisome - Salmonella enterica subsp. enterica serovar Agona SL483
KEGG pathway sea04146
Class: Cellular Processes > Transport and catabolism

Peroxisomes are essential organelles that play a key role in redox signalling and lipid homeostasis. They contribute to many crucial metabolic processes such as fatty acid oxidation, biosynthesis of ether lipids and free radical detoxification. The biogenesis of peroxisomes starts with the early peroxins PEX3, PEX16 and PEX19 and proceeds via several steps. The import of membrane proteins into peroxisomes needs PEX19 for recognition, targeting and insertion via docking at PEX3. Matrix proteins in the cytosol are recognized by peroxisomal targeting signals (PTS) and transported to the docking complex at the peroxisomal membrane. Peroxisomes' deficiencies lead to severe and often fatal inherited peroxisomal disorders (PD). PDs are usually classified in two groups. The first group is disorders of peroxisome biogenesis which include Zellweger syndrome, and the second group is single peroxisomal enzyme deficiencies.
